Purine catabolism in Vibrio sinaloensis AD032
Subsystem of AGORA2 Vibrio sinaloensis AD032, a genome-scale metabolic model of Vibrio sinaloensis AD032, version 2.01. It holds 9 reactions and 10 genes.

1. 5aizc decarboxylase (5AIZCDC), EC 4.1.1.21
   5-amino-1-(5-phospho-D-ribosyl)imidazole-4-carboxylate + H+ => 5-amino-1-(5-phospho-D-ribosyl)imidazole + CO2  (cytosol)
   Genes: (RJ46_RS17080 and RJ46_RS17075) or RJ46_RS17080 or RJ46_RS17075
   MetaNetX MNXR81638

2. Adenosine Deaminase (ADA), EC 3.5.4.4
   Adenosine + H2O + H+ => Inosine + Ammonium  (cytosol)
   Genes: RJ46_RS11130
   Rhea 24411; KEGG R01560; MetaNetX MNXR95432

3. Purine-Nucleoside Phosphorylase (Inosine) (PUNP5), EC 2.4.2.1, 2.4.2.15
   Inosine + phosphate <=> Hypoxanthine + alpha-D-Ribose 1-phosphate  (cytosol)
   Genes: RJ46_RS12710 or RJ46_RS09345
   Rhea 27649; KEGG R01863; MetaNetX MNXR103347

4. Purine-Nucleoside Phosphorylase (Deoxyinosine) (PUNP6), EC 2.4.2.1, 2.4.2.4
   Deoxyinosine + phosphate <=> 2-Deoxy-D-ribose 1-phosphate + Hypoxanthine  (cytosol)
   Genes: RJ46_RS12710 or RJ46_RS09345
   Rhea 27753; KEGG R02748; MetaNetX MNXR103348

5. Purine-Nucleoside Phosphorylase (Deoxyadenosine) (PUNP2), EC 2.4.2.1
   2-deoxyadenosine + phosphate <=> 2-Deoxy-D-ribose 1-phosphate + Adenine  (cytosol)
   Genes: RJ46_RS12710 or RJ46_RS09345
   Rhea 27745; KEGG R02557; MetaNetX MNXR103344

6. Purine-Nucleoside Phosphorylase (Deoxyguanosine) (PUNP4), EC 2.4.2.1, 2.4.2.4
   Deoxyguanosine + phosphate <=> 2-Deoxy-D-ribose 1-phosphate + Guanine  (cytosol)
   Genes: RJ46_RS09345 or RJ46_RS12710
   Rhea 27741; KEGG R01969; MetaNetX MNXR103346

7. Purine-Nucleoside Phosphorylase (Guanosine) (PUNP3), EC 2.4.2.1, 2.4.2.15
   Guanosine + phosphate <=> Guanine + alpha-D-Ribose 1-phosphate  (cytosol)
   Genes: RJ46_RS12710 or RJ46_RS09345
   Rhea 13236; KEGG R02147; MetaNetX MNXR103345

8. 5-Nucleotidase (IMP) (NTD11), EC 3.1.3.5, 3.1.3.99
   H2O + IMP => Inosine + phosphate  (cytosol)
   Genes: RJ46_RS03120 or RJ46_RS11930 or RJ46_RS07285
   Rhea 27721; KEGG R01126; MetaNetX MNXR102030

9. Xanthine phosphoribosyltransferase, reversible (XPPTr), EC 2.4.2.22, 2.4.2.8
   Diphosphate + Xanthosine 5-phosphate <=> 5-Phospho-alpha-D-ribose 1-diphosphate + Xanthine  (cytosol)
   Genes: RJ46_RS13550 or RJ46_RS09160
   MetaNetX MNXR70076

Genes: RJ46_RS17080, RJ46_RS17075, RJ46_RS11130, RJ46_RS03120, RJ46_RS11930, RJ46_RS07285, RJ46_RS12710, RJ46_RS09345, RJ46_RS13550, RJ46_RS09160